One subsystem of GCA_001077535.2 (dienerlab/2026_strain_course), a genome-scale metabolic model of an organism or community that the file does not name: 7 reactions and 5 genes.

1. alpha-D-Glucose 1-phosphate 1,6-phosphomutase, EC 5.4.2.2
   Glucose-1-phosphate <=> D-glucose-6-phosphate  (cytosol)
   Genes: CP011968_1_1515 or CP011968_1_2741

2. D-Ribose 1,5-phosphomutase, EC 5.4.2.7
   Ribose 1-phosphate <=> ribose-5-phosphate  (cytosol)
   Genes: CP011968_1_1170 or CP011968_1_1515 or CP011968_1_2741

3. dTTP:alpha-D-glucose-1-phosphate thymidylyltransferase, EC 2.7.7.24
   Glucose-1-phosphate + TTP <=> PPi + dTDPglucose  (cytosol)
   Genes: CP011968_1_321

4. dTDPglucose 4,6-hydro-lyase, EC 4.2.1.46
   dTDPglucose => H2O + dTDP-4-oxo-6-deoxy-D-glucose  (cytosol)
   Genes: CP011968_1_323

5. alpha-D-Hexose 1-phosphate 1,6-phosphomutase, EC 5.4.2.2
   alpha-D-Hexose 1-phosphate <=> alpha-D-Hexose 6-phosphate  (cytosol)
   Genes: CP011968_1_1515 or CP011968_1_2741

6. alpha-D-glucose 1,6-phosphomutase, EC 5.4.2.2
   Glucose-1-phosphate <=> beta-D-Glucose 6-phosphate  (cytosol)
   Genes: CP011968_1_1515 or CP011968_1_2741

7. D-Ribose 1,5-phosphomutase, EC 5.4.2.7
   Ribose 1-phosphate <=> alpha-D-Ribose 5-phosphate  (cytosol)
   Genes: CP011968_1_1170 or CP011968_1_1515 or CP011968_1_2741

Genes: CP011968_1_1515, CP011968_1_2741, CP011968_1_1170, CP011968_1_321, CP011968_1_323

Subsystem: dTDP-L-rhamnose biosynthesis